output_pathwaytools_HS (PaulineGHG/aucomana): glycogen degradation I
Organism: an organism or community that the file does not name
5 reactions and 6 genes.

1. maltodextrin phosphorylase (GLYCOPHOSPHORYL-RXN)
   a glycogen + phosphate → an α-limit dextrin + α-D-glucopyranose 1-phosphate  (cytosol)
   Genes: (CP000802_1_3617) or (CP000802_1_3630)

2. phosphoglucomutase, alpha-D-glucose phosphate-specific (PHOSPHOGLUCMUT-RXN)
   α-D-glucopyranose 1-phosphate ⇌ D-glucopyranose 6-phosphate  (cytosol)
   Genes: CP000802_1_0733

3. 4-alpha-glucanotransferase (AMYLOMALT-RXN)
   maltotetraose + D-glucopyranose ⇌ maltotriose + maltose  (cytosol)
   Genes: CP000802_1_3616

4. maltodextrin glucosidase (RXN0-5183)
   maltotriose + H2O → maltose + D-glucopyranose  (cytosol)
   Genes: CP000802_1_0472

5. glucokinase (GLUCOKIN-RXN)
   D-glucopyranose + ATP → D-glucopyranose 6-phosphate + ADP + H+  (cytosol)
   Genes: CP000802_1_2514